# Cardiolipin Biosynthesis CL(18:2(9Z,12Z)/18:2(9Z,12Z)/22:5(4Z,7Z,10Z,13Z,16Z)/18:4(6Z,9Z,12Z,15Z)) (SMP0217756)

Organism: Homo sapiens
Category: Metabolite Pathway / Metabolic

## Summary
Cardiolipin (CL) is an important component of the inner mitochondrial membrane where it constitutes about 20% of the total lipid composition. It is essential for the optimal function of numerous enzymes that are involved in mitochondrial energy metabolism (Wikipedia). Cardiolipin biosynthesis occurs mainly in the mitochondria, but there also exists an alternative synthesis route for CDP-diacylglycerol that takes place in the endoplasmic reticulum. This second route may supplement this pathway. All membrane-localized enzymes are coloured dark green in the image. First, dihydroxyacetone phosphate (or glycerone phosphate) from glycolysis is used by the cytosolic enzyme glycerol-3-phosphate dehydrogenase [NAD(+)] to synthesize sn-glycerol 3-phosphate. Second, the mitochondrial outer membrane enzyme glycerol-3-phosphate acyltransferase esterifies an acyl-group to the sn-1 position of sn-glycerol 3-phosphate to form 1-acyl-sn-glycerol 3-phosphate (lysophosphatidic acid or LPA). Third, the enzyme 1-acyl-sn-glycerol-3-phosphate acyltransferase converts LPA into phosphatidic acid (PA or 1,2-diacyl-sn-glycerol 3-phosphate) by esterifying an acyl-group to the sn-2 position of the glycerol backbone. PA is then transferred to the inner mitochondrial membrane to continue cardiolipin synthesis. Fourth, magnesium-dependent phosphatidate cytidylyltransferase catalyzes the conversion of PA into CDP-diacylglycerol. Fifth, CDP-diacylglycerol--glycerol-3-phosphate 3-phosphatidyltransferase synthesizes phosphatidylglycerophosphate (PGP). Sixth, phosphatidylglycerophosphatase and protein-tyrosine phosphatase dephosphorylates PGP to form phosphatidylglycerol (PG). Last, cardiolipin synthase catalyzes the synthesis of cardiolipin by transferring a phosphatidyl group from a second CDP-diacylglycerol to PG. It requires a divalent metal cation cofactor.

## References
PMID 16678169, PMID 21173190, PMID 22409430, PMID 18238778, PMID 16460752, PMID 24549054, PMID 7772607, PMID 14702039, PMID 17974005